One subsystem of blankName (saracardoso/Metabolic_Models), a genome-scale metabolic model of Homo sapiens: 28 reactions and 10 genes.

- H+ + NADPH + O2 + vitamin D3 → calcidiol + H2O + NADP+ in the mitochondria. MAR02117 (EC 1.14.13.-), encoded by CYP2E1 or CYP27A1. PMID 7937829. Closed in the default model.
- calcidiol + H+ + NADPH + O2 → (24R)-24,25-dihydroxycalciol + H2O + NADP+ in the mitochondria. MAR02138 (EC 1.14.13.126), encoded by CYP24A1. PMID 12466393, 12485911.
- (24R)-24,25-dihydroxycalciol + H+ + NADH + O2 → calcitetrol + H2O + NAD+ in the mitochondria. MAR02140 (EC 1.14.13.126), encoded by CYP24A1. Closed in the default model.
- calcitetrol + H+ + NADPH + O2 → 24-oxo-1alpha,25-dihydroxyvitamin D3 + 2 H2O + NADP+ in the mitochondria. MAR02143 (EC 1.14.13.-), encoded by COQ6 or CYP2E1 or CYP4V2.
- 24-oxo-1alpha,25-dihydroxyvitamin D3 + H+ + NADPH + O2 → 24-oxo-1alpha,23,25-trihydroxyvitamin D3 + H2O + NADP+ in the mitochondria. MAR02145 (EC 1.14.13.-), encoded by COQ6 or CYP2E1 or CYP4V2. PMID 11012668.
- (24R)-24,25-dihydroxycalciol + H+ + NADPH + O2 → calcitetrol + H2O + NADP+ in the mitochondria. MAR08006, no gene assigned. Closed in the default model.
- (24R)-24,25-dihydroxycalciol + H+ + NADH + O2 → 23S,25,26-trihydroxyvitamin D3 + H2O + NAD+ in the mitochondria. RE1309M (EC 3.4.24.16), encoded by CYP24A1. PMID 11012668.
- 23S,25,26-trihydroxyvitamin D3 + O2 → 25-hydroxyvitamin D3-26,23-lactol + H2O2 in the mitochondria. MAR02134 (EC 1.14.13.-), encoded by COQ6 or CYP2E1 or CYP4V2. PMID 11012668.
- 25-hydroxyvitamin D3-26,23-lactol + O2 → 25-hydroxyvitamin D3-26,23-lactone + H2O2 in the mitochondria. MAR02136 (EC 1.14.13.-), encoded by COQ6 or CYP2E1 or CYP4V2. PMID 11012668.
- calcidiol + H+ + NADPH + O2 → calcitriol + H2O + NADP+ in the mitochondria. MAR08008, encoded by LRP2 and CUBN and CYP27B1 and GC. Closed in the default model.
- 23s,25-dihydroxyvitamin D3 + H2O + NADP+ → calcidiol + H+ + NADPH + O2 in the mitochondria. MAR02130 (EC 1.14.13.-), encoded by COQ6 or CYP2E1 or CYP4V2. PMID 11012668. Closed in the default model.
- 23s,25-dihydroxyvitamin D3 + H+ + NADH + O2 → 23S,25,26-trihydroxyvitamin D3 + H2O + NAD+ in the mitochondria. MAR02132 (EC 1.14.13.-), encoded by COQ6 or CYP2E1 or CYP4V2. PMID 11012668. Closed in the default model.
- H+ + NADPH + O2 + vitamin D2 → 25-hydroxyvitamin D2 + H2O + NADP+ in the mitochondria. MAR07996 (EC 1.14.13.15), encoded by CYP27A1.
- 25-hydroxyvitamin D2 + H+ + NADPH + O2 → 24R,25-dihyoxyvitamin D2 + H2O + NADP+ in the mitochondria. MAR07999 (EC 1.14.13.126), encoded by CYP24A1.
- 25-hydroxyvitamin D2 + H+ + NADPH + O2 → 1-alpha,25-dihydroxyvitamin D2 + H2O + NADP+ in the mitochondria. MAR08004, encoded by LRP2 and CUBN and CYP27B1 and GC. Closed in the default model.
- previtamin D3 → provitamin D3 in the cytosol. MAR08011, no gene assigned. Closed in the default model.
- provitamin D3 → vitamin D3 in the cytosol. MAR02114, no gene assigned.
- H+ + NADPH + O2 + vitamin D3 → calcidiol + H2O + NADP+ in the cytosol. MAR02115 (EC 1.14.13.159), encoded by CYP2R1. PMID 15465040, 7937829.
- calcidiol + H+ + NADPH + O2 → calcitriol + H2O + NADP+ in the cytosol. MAR02118 (EC 1.14.13.13), encoded by LRP2 and CUBN and CYP27B1 and GC. PMID 11856765, 12855575.
- calcidiol + H+ + NADPH + O2 → 23s,25-dihydroxyvitamin D3 + H2O + NADP+ in the cytosol. MAR02129 (EC 1.14.13.-), encoded by COQ6 or CYP2E1 or CYP4V2. PMID 11012668.
- 23s,25-dihydroxyvitamin D3 + H+ + NADH + O2 → 23S,25,26-trihydroxyvitamin D3 + H2O + NAD+ in the cytosol. MAR02131 (EC 1.14.13.-), encoded by COQ6 or CYP2E1 or CYP4V2. PMID 11012668.
- 23S,25,26-trihydroxyvitamin D3 + O2 → 25-hydroxyvitamin D3-26,23-lactol + H2O2 in the cytosol. MAR02133 (EC 1.14.13.-), encoded by COQ6 or CYP2E1 or CYP4V2. PMID 11012668.
- 25-hydroxyvitamin D3-26,23-lactol + O2 → 25-hydroxyvitamin D3-26,23-lactone + H2O2 in the cytosol. MAR02135 (EC 1.14.13.-), encoded by COQ6 or CYP2E1 or CYP4V2. PMID 11012668.
- calcidiol + H+ + NADPH + O2 → (24R)-24,25-dihydroxycalciol + H2O + NADP+ in the cytosol. MAR02137 (EC 1.14.13.126), encoded by CYP24A1. PMID 12466393, 12485911.
- (24R)-24,25-dihydroxycalciol + H+ + NADH + O2 → calcitetrol + H2O + NAD+ in the cytosol. MAR02139 (EC 1.14.13.126), encoded by CYP24A1.
- calcitetrol + H+ + NADPH + O2 → 24-oxo-1alpha,25-dihydroxyvitamin D3 + 2 H2O + NADP+ in the cytosol. MAR02142 (EC 1.14.13.-), encoded by COQ6 or CYP2E1 or CYP4V2.
- 24-oxo-1alpha,25-dihydroxyvitamin D3 + H+ + NADPH + O2 → 24-oxo-1alpha,23,25-trihydroxyvitamin D3 + H2O + NADP+ in the cytosol. MAR02144 (EC 1.14.13.-), encoded by COQ6 or CYP2E1 or CYP4V2. PMID 11012668.
- previtamin D3 → vitamin D3 in the cytosol. MAR08014, no gene assigned. Closed in the default model.

Subsystem: Vitamin D metabolism